SRR9206303.asm1 (Gibbons-Lab/2021_microbiome_course_data): Selenoamino acid metabolism
Organism: an organism or community that the file does not name
4 reactions and 3 genes.
The model file names no subsystems; reactions are grouped by the subsystem or pathway that their identifiers have in BiGG, VMH, KEGG or MetaCyc, so a group may be only a fragment of its pathway.

1. Se-Adenosylselenohomocysteine hydrolase, EC 3.3.1.1
   H2O + Se-Adenosylselenohomocysteine -> Adenosine + Selenohomocysteine  (cytosol)
   Genes: k141_64_76
   MetaNetX MNXR104302

2. Se-Adenosylselenohomocysteine hydrolase, EC 3.3.1.1
   H2O + Se-Adenosylselenohomocysteine <-> Adenosine + Selenohomocysteine  (cytosol)
   Genes: k141_64_76
   MetaNetX MNXR104302

3. O3-Acetyl-L-serine acetate-lyase (adding hydrogen sulfide), cytosol, EC 2.5.1.47
   O-Acetyl-L-serine + Selenide -> Acetate + Selenocysteine  (cytosol)
   Genes: k141_35_123
   KEGG R03601; MetaNetX MNXR95414

4. Selenocysteine lyase (nadph)
   Nicotinamide adenine dinucleotide phosphate - reduced + Selenocysteine -> L-Alanine + Nicotinamide adenine dinucleotide phosphate + Selenide  (cytosol)
   Genes: k141_75_8
   MetaNetX MNXR104313